One subsystem of GCF_017165195.1 (allons42/eBiota), a genome-scale metabolic model of an organism or community that the file does not name: 7 reactions and 7 genes.
The model file names no subsystems; reactions are grouped by the subsystem or pathway that their identifiers have in BiGG, VMH, KEGG or MetaCyc, so a group may be only a fragment of its pathway.

1. Acetyl CoA C acyltransferase  decanoyl CoA, EC 2.3.1.16
   Acetyl-CoA + Decanoyl CoA <=> 3-Oxododecanoyl-CoA + CoA  (cytosol)
   Genes: WP_006398314.1

2. Acetyl CoA C acyltransferase  dodecanoyl CoA
   Acetyl-CoA + Dodecanoyl CoA n C120CoA <=> 3-Oxotetradecanoyl-CoA + CoA  (cytosol)
   Genes: WP_006398314.1

3. Acyl CoA dehydrogenase  2 methylbutnoyl CoA, EC 1.3.99.2
   O2 + 2 2-Methylbutanoyl-CoA => 2 H2O + 2 Trans-2-Methylbut-2-enoyl-CoA  (cytosol)
   Genes: WP_206381226.1 or WP_206381981.1

4. Acyl CoA dehydrogenase  decanoyl CoA, EC 1.1.1, 1.3.99.3
   NAD+ + Decanoyl CoA <=> Trans-Dec-2-enoyl-CoA + H+ + NADH  (cytosol)
   Genes: WP_206381981.1

5. Acyl CoA dehydrogenase  dodecanoyl CoA
   NAD+ + Dodecanoyl CoA n C120CoA <=> H+ + NADH + Trans Dodec 2 enoyl CoA  (cytosol)
   Genes: WP_206381981.1

6. 3 hydroxyacyl CoA dehydrogenase
   NAD+ + 3-Hydroxy-2-methylpropanoate => H+ + NADH + S Methylmalonate semialdehyde  (cytosol)
   Genes: WP_155823171.1

7. B-ketoacyl synthetase (n-C14:0), EC 2.3.1.41
   Acetyl-CoA + 17 H+ + 6 Malonyl-CoA + 12 NADPH => 6 CO2 + 7 CoA + 5 H2O + 12 NADP+ + Tetradecanoate (n-C14:0)  (cytosol)
   Genes: (WP_045594263.1 and WP_088926982.1) or (WP_045594263.1 and WP_054318023.1 and WP_088926982.1)

Genes: WP_006398314.1, WP_206381226.1, WP_206381981.1, WP_155823171.1, WP_045594263.1, WP_088926982.1, WP_054318023.1

Subsystem: Lipids